# Cardiolipin Biosynthesis CL(14:0/i-14:0/a-21:0/22:0) (PW204839)

Organism: Homo sapiens
Category: Metabolic

## Description
Cardiolipin (CL) is an important component of the inner mitochondrial membrane where it constitutes about 20% of the total lipid composition. It is essential for the optimal function of numerous enzymes that are involved in mitochondrial energy metabolism (Wikipedia). Cardiolipin biosynthesis occurs mainly in the mitochondria, but there also exists an alternative synthesis route for CDP-diacylglycerol that takes place in the endoplasmic reticulum. This second route may supplement this pathway. All membrane-localized enzymes are coloured dark green in the image. First, dihydroxyacetone phosphate (or glycerone phosphate) from glycolysis is used by the cytosolic enzyme glycerol-3-phosphate dehydrogenase [NAD(+)] to synthesize sn-glycerol 3-phosphate. Second, the mitochondrial outer membrane enzyme glycerol-3-phosphate acyltransferase esterifies an acyl-group to the sn-1 position of sn-glycerol 3-phosphate to form 1-acyl-sn-glycerol 3-phosphate (lysophosphatidic acid or LPA). Third, the enzyme 1-acyl-sn-glycerol-3-phosphate acyltransferase converts LPA into phosphatidic acid (PA or 1,2-diacyl-sn-glycerol 3-phosphate) by esterifying an acyl-group to the sn-2 position of the glycerol backbone. PA is then transferred to the inner mitochondrial membrane to continue cardiolipin synthesis. Fourth, magnesium-dependent phosphatidate cytidylyltransferase catalyzes the conversion of PA into CDP-diacylglycerol. Fifth, CDP-diacylglycerol--glycerol-3-phosphate 3-phosphatidyltransferase synthesizes phosphatidylglycerophosphate (PGP). Sixth, phosphatidylglycerophosphatase and protein-tyrosine phosphatase dephosphorylates PGP to form phosphatidylglycerol (PG). Last, cardiolipin synthase catalyzes the synthesis of cardiolipin by transferring a phosphatidyl group from a second CDP-diacylglycerol to PG. It requires a divalent metal cation cofactor.

## References
PMID 16678169, PMID 21173190, PMID 22409430, PMID 18238778